One subsystem of Methanococcus_maripaludis_S2_SEED_model (marichards/methanococcus), a genome-scale metabolic model of Methanococcus maripaludis S2: 8 reactions and 7 genes.
The model file names no subsystems; reactions are grouped by the subsystem or pathway that their identifiers have in BiGG, VMH, KEGG or MetaCyc, so a group may be only a fragment of its pathway.

1. Acetyl-CoA:D-glucosamine-1-phosphate N-acetyltransferase, EC 2.3.1.4
   Acetyl-CoA + D-Glucosamine1-phosphate -> CoA + N-Acetyl-D-glucosamine1-phosphate + H+  (cytosol_0)
   Genes: kb|g.575.peg.1076 and kb|g.575.peg.1076

2. UTP:N-acetyl-alpha-D-glucosamine-1-phosphate uridylyltransferase, EC 2.7.7.23
   N-Acetyl-D-glucosamine1-phosphate + UTP <-> UDP-N-acetylglucosamine + PPi  (cytosol_0)
   Genes: kb|g.575.peg.1076 and kb|g.575.peg.1076

3. UDP-N-acetyl-D-glucosamine 4-epimerase, EC 5.1.3.7
   UDP-N-acetylglucosamine <-> UDP-N-acetyl-D-galactosamine  (cytosol_0)
   Genes: kb|g.575.peg.1090

4. UDP-N-acetyl-D-glucosamine 2-epimerase, EC 5.1.3.14
   UDP-N-acetylglucosamine + H2O -> N-Acetyl-D-mannosamine + UDP  (cytosol_0)
   Genes: kb|g.575.peg.705 or kb|g.575.peg.357

5. UDP-N-acetyl-D-glucosamine 2-epimerase, EC 5.1.3.14
   UDP-N-acetylglucosamine <-> UDP-N-acetyl-D-mannosamine  (cytosol_0)
   Genes: kb|g.575.peg.705 or kb|g.575.peg.357

6. UDP-N-acetyl-D-mannosamine:NAD+ 1-oxidoreductase, EC 1.1.1.-
   2 NAD + UDP-N-acetyl-D-mannosamine + H2O <-> 2 NADH + 3 H+ + UDP-N-acetyl-D-mannosaminouronate  (cytosol_0)
   Genes: kb|g.575.peg.706

7. UDP-N-acetyl-D-glucosamine:NAD+ 6-oxidoreductase, EC 1.1.1.136
   UDP-N-acetylglucosamine + 2 NAD + H2O <-> UDP-N-acetyl-D-glucosaminouronate + 2 NADH + 3 H+  (cytosol_0)
   Genes: kb|g.575.peg.353

8. D-Glucosamine 1-phosphate 1,6-phosphomutase, EC 5.4.2.2
   D-Glucosamine1-phosphate <-> D-Glucosamine phosphate  (cytosol_0)
   Genes: kb|g.575.peg.1077

Genes: kb|g.575.peg.1076, kb|g.575.peg.1090, kb|g.575.peg.1077, kb|g.575.peg.705, kb|g.575.peg.357, kb|g.575.peg.706, kb|g.575.peg.353

Subsystem: Amino sugar and nucleotide sugar metabolism